L-histidine biosynthesis in Gemmata massiliana
Subsystem of Gemmata_massiliana (AuReMe/HoloInteract), a genome-scale metabolic model of Gemmata massiliana. It holds 7 reactions and 8 genes.

- 1-(5-phospho-β-D-ribosyl)-ATP + diphosphate <=> ATP + 5-phospho-α-D-ribose 1-diphosphate in the cytosol. ATP phosphoribosyltransferase, encoded by SOIL9_RS05170.
- L-histidinol phosphate + 2-oxoglutarate <=> 3-(imidazol-4-yl)-2-oxopropyl phosphate + L-glutamate in the cytosol. histidinol-phosphate transaminase, encoded by SOIL9_RS16110.
- 1-(5-phospho-β-D-ribosyl)-AMP + H2O => 1-(5-phospho-β-D-ribosyl)-5-[(5-phosphoribosylamino)methylideneamino]imidazole-4-carboxamide in the cytosol. phosphoribosyl-AMP cyclohydrolase, encoded by SOIL9_RS00330.
- 1-(5-phospho-β-D-ribosyl)-5-[(5-phosphoribosylamino)methylideneamino]imidazole-4-carboxamide => phosphoribulosylformimino-AICAR-phosphate in the cytosol. 1-(5-phosphoribosyl)-5-[(5- phosphoribosylamino)methylideneamino]imidazole-4- carboxamide isomerase, encoded by SOIL9_RS20025.
- phosphoribulosylformimino-AICAR-phosphate + L-glutamine => D-erythro-1-(imidazol-4-yl)-glycerol 3-phosphate + 5-amino-1-(5-phospho-D-ribosyl)imidazole-4-carboxamide + H+ + L-glutamate in the cytosol. imidazole glycerol phosphate synthase subunit HisH, encoded by (SOIL9_RS16045) or (SOIL9_RS28890).
- D-erythro-1-(imidazol-4-yl)-glycerol 3-phosphate => 3-(imidazol-4-yl)-2-oxopropyl phosphate + H2O in the cytosol. imidazoleglycerol-phosphate dehydratase HisB, encoded by SOIL9_RS16105.
- L-histidinol phosphate + H2O => histidinol + phosphate in the cytosol. histidinol phosphate phosphatase, encoded by SOIL9_RS25415.

Genes: SOIL9_RS05170, SOIL9_RS16045, SOIL9_RS28890, SOIL9_RS16110, SOIL9_RS00330, SOIL9_RS25415, SOIL9_RS16105, SOIL9_RS20025